1386968.3 (emmamglass/Bacterial_Pathogens_GENRE_Database): Cysteine and methionine metabolism
Organism: Francisella tularensis subsp. novicida PA10-7858
15 reactions and 14 genes.
The model file names no subsystems; reactions are grouped by the subsystem or pathway that their identifiers have in BiGG, VMH, KEGG or MetaCyc, so a group may be only a fragment of its pathway.
Identifiers like ftn:FTN_0980 are KEGG genes, often of other species, which seem to stand in for this genome's matching genes.

reaction | equation | compartment | EC | gene rule | PMID
rxn04934_c: (R)-2-hydroxyacid:NAD+ oxidoreductase | (2R)-3-Sulfolactate + NAD ⇌ 3-Sulfopyruvate + NADH + H+ | cytosol | 1.1.1.272, 1.1.1.337 | ftn:FTN_0980 | -
rxn33740_c: L-Cysteate:2-oxoglutarate aminotransferase | L-Cysteate + 2-Oxoglutarate ⇌ L-Glutamate + 3-Sulfopyruvate | cytosol | 2.6.1.1 | ftn:FTN_1146 or ftn:FTN_0410 or ftn:FTN_1725 | -
rxn33295_c: 3-Sulfino-L-Alanine:2-Oxoglutarate Aminotransferase | 2-Oxoglutarate + 3-Sulfinoalanine ⇌ 3-Sulfinopyruvate + L-Glutamate | cytosol | 2.6.1.1 | ftn:FTN_1146 or ftn:FTN_0410 or ftn:FTN_1725 | -
rxn34671_c: CGT | Mercaptopyruvate + L-Glutamate ⇌ 2-Oxoglutarate + L-Cysteine | cytosol | 2.6.1.1, 2.6.1.3 | ftn:FTN_1146 or ftn:FTN_0410 or ftn:FTN_1725 | -
rxn32249_c: 2-keto-4-methylthiobutyrate transamination | 4-methylthio 2-oxobutyrate + L-Glutamate ⇌ L-Methionine + 2-Oxoglutarate | cytosol | 2.6.1.5, 2.6.1.57 | mdv:C5Q96_00430 | -
rxn28979_c: Methionine Adenosyltransferase | H2O + ATP + L-Methionine → Phosphate + PPi + S-Adenosyl-L-methionine + H+ | cytosol | 2.5.1.6 | ftl:FTL_1739 | -
rxn35283_c: DNA (cytosine-5-)-methyltransferase | DNA cytosine + S-Adenosyl-L-methionine ⇌ DNA 5-methylcytosine + S-Adenosyl-homocysteine + H+ | cytosol | 2.1.1.37 | azi:AzCIB_0130 or ank:AnaeK_3948 or gle:CJD39_08640 | -
rxn00143_c: S-Adenosyl-L-homocysteine homocysteinylribohydrolase | S-Adenosyl-homocysteine + H2O ⇌ S-Ribosylhomocysteine + Adenine | cytosol | 3.2.2.9 | ftd:AS84_190 | -
rxn30734_c: 5'-methylthioadenosine nucleosidase | 5-Methylthioadenosine + H2O ⇌ 5-Methylthio-D-ribose + Adenine | cytosol | 3.2.2.16, 3.2.2.9 | ftd:AS84_190 | -
rxn01022_c: S-Methyl-5'-Thioadenosine:Phosphate S-Methyl-5-Thio-Alpha-D-Ribosyl-Transferase | methylthioribose-1-phosphate + Adenine → Phosphate + 5-Methylthioadenosine | cytosol | 2.4.2.28 | bex:A11Q_868 | -
rxn00452_c: S-Adenosyl-L-methionine:L-homocysteine S-methyltransferase | S-Adenosyl-L-methionine + Homocysteine → S-Adenosyl-homocysteine + L-Methionine + H+ | cytosol | 2.1.1.10 | - | -
rxn00826_c: Glutathione:L-Cystine Oxidoreductase | 2 GSH + L-Cystine ⇌ 2 L-Cysteine + Oxidized glutathione | cytosol | 1.8.4.4 | - | -
rxn00624_c: 3-Sulfino-L-alanine 4-carboxy-lyase | 3-Sulfinoalanine + H+ ⇌ Sulfur dioxide + L-Alanine | cytosol | 4.1.1.12 | ftd:AS84_347 | -
rxn00426_c: L-Serine hydro-lyase (deaminating) | L-Serine ⇌ Dehydroalanine + H2O | cytosol | 4.3.1.17 | fcf:FNFX1_0755 | -
rxn02229_c: 3-Mercaptopyruvate:cyanide sulfurtransferase | Sulfite + Mercaptopyruvate ⇌ Pyruvate + H2S2O3 | cytosol | 2.8.1.2 | ftn:FTN_0120 | -